De Novo Triacylglycerol Biosynthesis TG(14:1(9Z)/22:0/24:1(15Z)) (SMP0088719, PW089738)

Organism: Rattus norvegicus
Category: Metabolic

Summary
A triglyceride (TG, triacylglycerol, TAG, or triacylglyceride) is an ester derived from glycerol and three fatty acids. Triglycerides are the main constituents of body fat in humans and other animals, as well as vegetable fat. They are also present in the blood to enable the bidirectional transference of adipose fat and blood glucose from the liver, and are a major component of human skin oils (Wikipedia). De novo biosynthesis of triglycerides is also known as the phosphatidic acid pathway, and it is mainly associated with the liver and adipose tissue. All membrane-localized enzymes are coloured dark green in the image. First, dihydroxyacetone phosphate (or glycerone phosphate) from glycolysis is used by the cytosolic enzyme glycerol-3-phosphate dehydrogenase [NAD(+)] to synthesize sn-glycerol 3-phosphate. Second, the mitochondrial outer membrane enzyme glycerol-3-phosphate acyltransferase esterifies an acyl-group to the sn-1 position of sn-glycerol 3-phosphate to form 1-acyl-sn-glycerol 3-phosphate (lysophosphatidic acid or LPA). The next three steps are localized to the endoplasmic reticulum membrane. The enzyme 1-acyl-sn-glycerol-3-phosphate acyltransferase converts LPA into phosphatidic acid (1,2-diacyl-sn-glycerol 3-phosphate) by esterifying an acyl-group to the sn-2 position of the glycerol backbone. Next, magnesium-dependent phosphatidate phosphatase catalyzes the conversion of phosphatidic acid into diacylglycerol. Last, the enzyme diacylglycerol O-acyltransferase synthesizes triacylglycerol from diacylglycerol and a fatty acyl-CoA.

Reactions
1. NADH + Dihydroxyacetone phosphate + Hydrogen Ion => NAD + Glycerol 3-phosphate; catalyst: Glycerol-3-phosphate dehydrogenase [NAD(+)], cytoplasmic (Gpd1l)
2. Myristoleoyl-CoA + Glycerol 3-phosphate => Coenzyme A + LPA(14:1(9Z)/0:0); catalyst: Glycerol-3-phosphate acyltransferase 2, mitochondrial (Gpat2)
3. Transport: LPA(14:1(9Z)/0:0) [Mitochondrial Outer Membrane] => LPA(14:1(9Z)/0:0) [Endoplasmic Reticulum Membrane]
4. Docosanoyl-CoA + LPA(14:1(9Z)/0:0) => Coenzyme A + PA(14:1(9Z)/22:0); catalyst: 1-acylglycerol-3-phosphate O-acyltransferase 1
5. Water + PA(14:1(9Z)/22:0) => Phosphate + DG(14:1(9Z)/22:0/0:0); catalyst: Lipin 2
6. Nervonoyl-CoA + DG(14:1(9Z)/22:0/0:0) => Coenzyme A + TG(14:1(9Z)/22:0/24:1(15Z)); catalyst: Diacylglycerol O-acyltransferase (Dgat1)

Linked pathways
Glycolysis via Dihydroxyacetone phosphate

Proteins
Glycerol-3-phosphate dehydrogenase [NAD(+)] (Gpd1l, D3ZAP9); Glycerol-3-phosphate acyltransferase 2, mitochondrial (Gpat2, D3ZI76); 1-acylglycerol-3-phosphate O-acyltransferase 1; Lipin 2; Diacylglycerol O-acyltransferase 1 (Dgat1, Q9ERM3)

Metabolites
Coenzyme A; DG(14:1(9Z)/22:0/0:0); Dihydroxyacetone phosphate; Docosanoyl-CoA; Glycerol 3-phosphate; Hydrogen Ion; LPA(14:1(9Z)/0:0); Myristoleoyl-CoA; NAD; NADH; Nervonoyl-CoA; PA(14:1(9Z)/22:0); Phosphate; TG(14:1(9Z)/22:0/24:1(15Z)); Water